One subsystem of 1196167.3 (emmamglass/PATHGENN), a genome-scale metabolic model of Listeria monocytogenes serotype 1/2a str. 10-4754: 17 reactions and 11 genes.
The model file names no subsystems; reactions are grouped by the subsystem or pathway that their identifiers have in BiGG, VMH, KEGG or MetaCyc, so a group may be only a fragment of its pathway.
Identifiers like lmo:lmo1988 are KEGG genes, often of other species, which seem to stand in for this genome's matching genes.

1. (2R,3S)-3-isopropylmalate:NAD+ oxidoreductase, EC 1.1.1.85
   3-Isopropylmalate + NAD ⇌ 2-isopropyl-3-oxosuccinate + NADH + H+  (cytosol)
   Genes: lmo:lmo1988

2. Dihydroxy-Acid Dehydratase, EC 4.2.1.9
   2,3-Dihydroxy-3-methylvalerate → 3MOP + H2O  (cytosol)
   Genes: lmo:lmo1983

3. (R)-2,3-Dihydroxy-3-methylbutanoate:NADP+ oxidoreductase, EC 1.1.1.86
   NADP + 2,3-Dihydroxy-isovalerate ⇌ NADPH + H+ + 2-Oxo-3-hydroxyisovalerate  (cytosol)
   Genes: lmos:LMOSLCC7179_1958

4. (S)-2-Acetolactate methylmutase, EC 1.1.1.86, 5.4.99.3
   (2S)-2-hydroxy-2-methyl-3-oxobutanoate ⇌ 2-Oxo-3-hydroxyisovalerate  (cytosol)
   Genes: lmos:LMOSLCC7179_1958

5. (R)-2,3-Dihydroxy-3-methylpentanoate:NADP+ oxidoreductase, EC 1.1.1.86
   NADP + 2,3-Dihydroxy-3-methylvalerate ⇌ NADPH + H+ + (R)-3-Hydroxy-3-methyl-2-oxopentanoate  (cytosol)
   Genes: lmos:LMOSLCC7179_1958

6. (S)-2-Aceto-2-hydroxybutanoate:NADP+ oxidoreductase (isomerizing), EC 1.1.1.86, 5.4.99.3
   2-Aceto-2-hydroxybutanoate ⇌ (R)-3-Hydroxy-3-methyl-2-oxopentanoate  (cytosol)
   Genes: lmos:LMOSLCC7179_1958

7. (S)-2-acetolactate pyruvate-lyase (carboxylating), EC 2.2.1.6, 4.1.3.18
   2 Pyruvate + H+ → CO2 + (2S)-2-hydroxy-2-methyl-3-oxobutanoate  (cytosol)
   Genes: lmn:LM5578_2208 or lmo:lmo1984 or lmo:lmo1985

8. (R)-2,3-Dihydroxy-3-methylbutanoate:NADP+ oxidoreductase (isomerizing), EC 1.1.1.86
   (2S)-2-hydroxy-2-methyl-3-oxobutanoate + NADPH + H+ ⇌ NADP + (2R)-2,3-dihydroxy-3-methylbutanoate  (cytosol)
   Genes: lmos:LMOSLCC7179_1958

9. (R)-2,3-Dihydroxy-3-methylbutanoate hydro-lyase, EC 4.2.1.9
   (2R)-2,3-dihydroxy-3-methylbutanoate → 3-Methyl-2-oxobutanoate + H2O  (cytosol)
   Genes: lmo:lmo1983

10. 2-Isopropylmalate Synthase, EC 2.3.3.13, 4.1.3.12
   H2O + Acetyl-CoA + 3-Methyl-2-oxobutanoate → 2-Isopropylmalate + CoA + H+  (cytosol)
   Genes: cdy:F3K33_10860 or lmo:lmo1987

11. Isopropylmalate Isomerase, EC 4.2.1.33
   2-Isopropylmalate ⇌ 2-Isopropylmaleate + H2O  (cytosol)
   Genes: lmo:lmo1989 or lmo:lmo1990

12. Isopropylmalate Isomerase, EC 4.2.1.33
   3-Isopropylmalate ⇌ H2O + 2-Isopropylmaleate  (cytosol)
   Genes: lmo:lmo1989 or lmo:lmo1990

13. Valine--Pyruvate Aminotransferase, EC 2.6.1.66
   L-Valine + Pyruvate ⇌ L-Alanine + 3-Methyl-2-oxobutanoate  (cytosol)
   Genes: lrn:CMV25_06685

14. (R)-2-Methylmalate Hydro-Lyase, EC 4.2.1.35
   D-Citramalate ⇌ H2O + Citraconate  (cytosol)
   Genes: lmo:lmo1989 or lmo:lmo1990

15. 2-methylmaleate hydratase
   Citraconate + H2O ⇌ D-erythro-3-Methylmalate  (cytosol)
   Genes: lmo:lmo1989 or lmo:lmo1990

16. (2R,3S)-3-methylmalate:NAD+ oxidoreductase, EC 1.1.1.85
   D-erythro-3-Methylmalate + NAD → CO2 + 2-Oxobutyrate + NADH  (cytosol)
   Genes: lmo:lmo1988

17. Acetolactate Synthase, EC 2.2.1.6
   Pyruvate + H+ + 2-Oxobutyrate ⇌ CO2 + 2-Aceto-2-hydroxybutanoate  (cytosol)
   Genes: lmn:LM5578_2208 or lmo:lmo1984 or lmo:lmo1985

Genes: lmo:lmo1988, lmo:lmo1983, lmos:LMOSLCC7179_1958, cdy:F3K33_10860, lmo:lmo1987, lmn:LM5578_2208, lmo:lmo1984, lmo:lmo1985, lrn:CMV25_06685, lmo:lmo1989, lmo:lmo1990

Subsystem: Valine, leucine and isoleucine biosynthesis